One subsystem of blankName (saracardoso/Metabolic_Models), a genome-scale metabolic model of Homo sapiens: 572 reactions and 55 genes (part 3 of 4).

reaction | equation | compartment | EC | gene rule | PMID
efflux of 4-OH-midazolam-glucuronide into hepatic vein | 4-OH-midazolam-glucuronide [cytosol] => 4-OH-midazolam-glucuronide [extracellular] | several | - | - | 18256203, 7199324 Closed in the default model.
glucuronidation of 4-OH-midazolam in enterocytes | UDP-glucuronate + 4-OH-midazolam => H+ + UDP + 4-OH-midazolam-glucuronide | endoplasmic reticulum | - | UGT2B4 or UGT2B7 or UGT1A4 | 8689807, 3196361, 8185679, 18256203, 17998299 Closed in the default model.
4HMDGLUCitr | 4-OH-midazolam-glucuronide [endoplasmic reticulum] => 4-OH-midazolam-glucuronide [cytosol] | several | - | - | - Closed in the default model.
oxidation of midazolam to 4-OH-midazolam in hepatocytes | H+ + NADPH + O2 + Midazolam => H2O + NADP+ + 4-OH-midazolam | endoplasmic reticulum | 1.14.13.-, 1.14.14.1 | CYP3A5 or CYP3A4 | 8689807, 3196361, 8185679, 18256203, 17635335 Closed in the default model.
4OHMDZitr | 4-OH-midazolam [endoplasmic reticulum] => 4-OH-midazolam [cytosol] | several | - | - | - Closed in the default model.
efflux of 4-OH-midazolam into hepatic vein | 4-OH-midazolam [cytosol] => 4-OH-midazolam [extracellular] | several | - | - | 18256203, 7199324 Closed in the default model.
oxidation of triol metabolite to 3-keto-5,6,-dihydroxy-pravastatin in hepatocytes | H+ + NADPH + O2 + triol metabolite of pravastatin => 2 H2O + NADP+ + 3-keto-5,6,-dihydroxy-pravastatin | endoplasmic reticulum | 1.14.13.- | CYP3A4 | 9929499, 1680649, 9804052, 11192474 Closed in the default model.
56DHPVSitr | 3-keto-5,6,-dihydroxy-pravastatin [endoplasmic reticulum] => 3-keto-5,6,-dihydroxy-pravastatin [cytosol] | several | - | - | - Closed in the default model.
efflux of 3-keto-5,6,-dihydroxy-pravastatin into bile | ATP [cytosol] + H2O [cytosol] + 3-keto-5,6,-dihydroxy-pravastatin [cytosol] => ADP [cytosol] + H+ [cytosol] + Pi [cytosol] + 3-keto-5,6,-dihydroxy-pravastatin [extracellular] | several | - | ABCC2 or ABCB11 or ABCG2 | 16714062, 17177112 Closed in the default model.
exit of 3-keto-5,6,-dihydroxy-pravastatin into hepatic vein | 3-keto-5,6,-dihydroxy-pravastatin [cytosol] => 3-keto-5,6,-dihydroxy-pravastatin [extracellular] | several | - | - | 1680649, 11192473, 9804052, 16714062, 18563955 Closed in the default model.
glucuronidation of 5-hydroxy-fluvastatin | UDP-glucuronate + 5-hydroxy-fluvastatin => H+ + UDP + 5-hydroxy-fluvastatin-glucuronide | endoplasmic reticulum | - | - | 8104114 Closed in the default model.
oxidation of fluvastatin to 5-hydroxy-fluvastatin in hepatocytes | H+ + NADPH + O2 + fluvastatin => H2O + NADP+ + 5-hydroxy-fluvastatin | endoplasmic reticulum | 1.14.13.-, 1.14.14.1 | CYP2D6 or CYP2C9 or CYP2C8 or CYP3A4 | 10064574, 11368292, 8104114, 9804052 Closed in the default model.
glucuronidation of 6-hydroxy-fluvastatin | UDP-glucuronate + 5-hydroxy-fluvastatin => H+ + UDP + 6-hydroxy-fluvastatin-glucuronide | endoplasmic reticulum | - | - | 8104114 Closed in the default model.
5OHFVSitr | 5-hydroxy-fluvastatin [endoplasmic reticulum] => 5-hydroxy-fluvastatin [cytosol] | several | - | - | - Closed in the default model.
efflux of 5-hydroxy-fluvastatin into bile for excretion into faeces | ATP [cytosol] + H2O [cytosol] + 5-hydroxy-fluvastatin [cytosol] => ADP [cytosol] + H+ [cytosol] + Pi [cytosol] + 5-hydroxy-fluvastatin [extracellular] | several | - | - | - Closed in the default model.
excretion of 6-alpha-OH-gliclazide into bile | ATP [cytosol] + H2O [cytosol] + 6-alpha-OH-gliclazide [cytosol] => ADP [cytosol] + H+ [cytosol] + Pi [cytosol] + 6-alpha-OH-gliclazide [extracellular] | several | - | - | 1794262 Closed in the default model.
oxidation of gliclazide to 6-alpha-OH-gliclazide in hepatocytes | H+ + NADPH + O2 + Gliclazide => H2O + NADP+ + 6-alpha-OH-gliclazide | endoplasmic reticulum | - | - | 18204476, 1794262, 17517049, 8825191, 3984386 Closed in the default model.
6AHGLZitr | 6-alpha-OH-gliclazide [endoplasmic reticulum] => 6-alpha-OH-gliclazide [cytosol] | several | - | - | - Closed in the default model.
excretion of 6-alpha-OH-gliclazide into hepatic vein | 6-alpha-OH-gliclazide [cytosol] => 6-alpha-OH-gliclazide [extracellular] | several | - | - | 8825191 Closed in the default model.
excretion of 6-beta-OH-gliclazide into bile | ATP [cytosol] + H2O [cytosol] + 6-beta-OH-gliclazide [cytosol] => ADP [cytosol] + H+ [cytosol] + Pi [cytosol] + 6-beta-OH-gliclazide [extracellular] | several | - | - | 1794262 Closed in the default model.
excretion of 6-beta-OH-gliclazide-glucuronide into bile | ATP [cytosol] + H2O [cytosol] + 6-beta-OH-gliclazide-glucuronide [cytosol] => ADP [cytosol] + H+ [cytosol] + Pi [cytosol] + 6-beta-OH-gliclazide-glucuronide [extracellular] | several | - | - | 1794262 Closed in the default model.
glucuronidation of 6-beta-OH-gliclazide-glucuronide in hepatocytes | UDP-glucuronate + 6-beta-OH-gliclazide => H+ + UDP + 6-beta-OH-gliclazide-glucuronide | endoplasmic reticulum | - | - | 3984386 Closed in the default model.
6BHGLZGLCitr | 6-beta-OH-gliclazide-glucuronide [endoplasmic reticulum] => 6-beta-OH-gliclazide-glucuronide [cytosol] | several | - | - | - Closed in the default model.
excretion of 6-beta-OH-gliclazide-glucuronide into hepatic vein | 6-beta-OH-gliclazide-glucuronide [cytosol] => 6-beta-OH-gliclazide-glucuronide [extracellular] | several | - | - | 8825191 Closed in the default model.
oxidation of gliclazide to 6-beta-OH-gliclazide in hepatocytes | H+ + NADPH + O2 + Gliclazide => H2O + NADP+ + 6-beta-OH-gliclazide | endoplasmic reticulum | 1.14.13.-, 1.14.14.1 | CYP2D6 or CYP2C9 or CYP2C8 or CYP2C19 | 18204476, 1794262, 17517049, 8825191, 3984386 Closed in the default model.
6BHGLZitr | 6-beta-OH-gliclazide [endoplasmic reticulum] => 6-beta-OH-gliclazide [cytosol] | several | - | - | - Closed in the default model.
excretion of 6-beta-OH-gliclazide into hepatic vein | 6-beta-OH-gliclazide [cytosol] => 6-beta-OH-gliclazide [extracellular] | several | - | - | 8825191 Closed in the default model.
oxidation of 6-exomethylene simvastatin to 6-beta-hydroxy carboxy simvastatin lactone form | NADPH + 2 O2 + 6'-exomethylene-simvastatin-lactone form => H2O2 + NADP+ + 6'-beta-carboxy-simvastatin-lactone form | endoplasmic reticulum | 1.14.13.-, 1.14.14.1 | CYP2D6 or CYP3A5 or CYP2C8 or CYP3A4 | 9321523, 9804052, 1976071, 1971563, 15998357, 9217719, 16388406 Closed in the default model.
efflux of 6-epipravastatin into bile | ATP [cytosol] + H2O [cytosol] + 6-epipravastatin [cytosol] => ADP [cytosol] + H+ [cytosol] + Pi [cytosol] + 6-epipravastatin [extracellular] | several | - | ABCC2 or ABCB11 or ABCG2 | 16714062, 17177112 Closed in the default model.
uptake of 6-epi-pravastatin by hepatocytes | HCO3- [cytosol] + 6-epipravastatin [extracellular] => HCO3- [extracellular] + 6-epipravastatin [cytosol] | several | - | SLCO1B1 or SLCO2B1 | 17177112 Closed in the default model.
6-epi-pravastatin exit into portal blood | 6-epipravastatin [cytosol] => 6-epipravastatin [extracellular] | several | - | - | 11192473 Closed in the default model.
isomerization of pravastatin to 6-epi-pravastatin in hepatocytes | pravastatin => 6-epipravastatin | cytosol | - | - | 9929499, 1680649, 11192473, 9804052 Closed in the default model.
oxidation of 6-exomethylene simvastatin to 6-beta-hydroxy methyl simvastatin | H+ + H2O + NADPH + O2 + 6'-exomethylene-simvastatin-lactone form => H2O2 + NADP+ + 6'-beta-hydroxy-methyl-simvastatin-lactone form | endoplasmic reticulum | 1.14.13.-, 1.14.14.1 | CYP2D6 or CYP3A5 or CYP2C8 or CYP3A4 | 9321523, 9804052, 1976071, 1971563, 15998357, 9217719, 16388406 Closed in the default model.
conversion of 6-beta-hydroxy simvastatin lactone to acid form | H2O + 6'-beta-hydroxy simvastatin lactone => H+ + 6'-beta-hydroxy simvastatin acid | cytosol | 3.1.1.2 | PON3 | 1976071, 9321523 Closed in the default model.
efflux of 6-beta-hydroxy simvastatin acid into bile | ATP [cytosol] + H2O [cytosol] + 6'-beta-hydroxy simvastatin acid [cytosol] => ADP [cytosol] + H+ [cytosol] + Pi [cytosol] + 6'-beta-hydroxy simvastatin acid [extracellular] | several | - | - | - Closed in the default model.
oxidation of simvastatin to 6-beta-hydroxy simvastatin | H+ + NADPH + O2 + simvastatin lactone form => H2O + NADP+ + 6'-beta-hydroxy simvastatin lactone | endoplasmic reticulum | 1.14.13.-, 1.14.14.1 | CYP2D6 or CYP3A5 or CYP2C8 or CYP3A4 | 9321523, 9804052, 1976071, 1971563, 15998357, 9217719, 16388406 Closed in the default model.
6HSMVitr | 6'-beta-hydroxy simvastatin lactone [endoplasmic reticulum] => 6'-beta-hydroxy simvastatin lactone [cytosol] | several | - | - | - Closed in the default model.
oxidation of simvastatin to 6-exomethylene lactone form | H+ + NADPH + O2 + simvastatin lactone form => 2 H2O + NADP+ + 6'-exomethylene-simvastatin-lactone form | endoplasmic reticulum | 1.14.13.-, 1.14.14.1 | CYP2D6 or CYP3A5 or CYP2C8 or CYP3A4 | 9321523, 9804052, 1976071, 1971563, 15998357, 9217719, 16388406 Closed in the default model.
oxidation of fluvastatin to 6-hydroxy-fluvastatin in hepatocytes | H+ + NADPH + O2 + fluvastatin => H2O + NADP+ + 6-hydroxy-fluvastatin | endoplasmic reticulum | 1.14.13.- | CYP2C9 | 10064574, 11368292, 8104114, 9804052 Closed in the default model.
excretion of 7-alpha-OH-gliclazide into bile | ATP [cytosol] + H2O [cytosol] + 7-alpha-OH-gliclazide [cytosol] => ADP [cytosol] + H+ [cytosol] + Pi [cytosol] + 7-alpha-OH-gliclazide [extracellular] | several | - | - | 1794262 Closed in the default model.
oxidation of gliclazide to 7-alpha-OH-gliclazide in hepatocytes | H+ + NADPH + O2 + Gliclazide => H2O + NADP+ + 7-alpha-OH-gliclazide | endoplasmic reticulum | - | - | 18204476, 1794262, 17517049, 8825191, 3984386 Closed in the default model.
7AHGLZitr | 7-alpha-OH-gliclazide [endoplasmic reticulum] => 7-alpha-OH-gliclazide [cytosol] | several | - | - | - Closed in the default model.
excretion of 7-alpha-OH-gliclazide into hepatic vein | 7-alpha-OH-gliclazide [cytosol] => 7-alpha-OH-gliclazide [extracellular] | several | - | - | 8825191 Closed in the default model.
excretion of 7-beta-OH-gliclazide into bile | ATP [cytosol] + H2O [cytosol] + 7-beta-OH-gliclazide [cytosol] => ADP [cytosol] + H+ [cytosol] + Pi [cytosol] + 7-beta-OH-gliclazide [extracellular] | several | - | - | 1794262 Closed in the default model.
excretion of 7-beta-OH-gliclazide-glucuronide into bile | ATP [cytosol] + H2O [cytosol] + 7-beta-OH-gliclazide-glucuronide [cytosol] => ADP [cytosol] + H+ [cytosol] + Pi [cytosol] + 7-beta-OH-gliclazide-glucuronide [extracellular] | several | - | - | 1794262 Closed in the default model.
glucuronidation of 7-beta-OH-gliclazide-glucuronide in hepatocytes | UDP-glucuronate + 7-beta-OH-gliclazide => H+ + UDP + 7-beta-OH-gliclazide-glucuronide | endoplasmic reticulum | - | - | 3984386 Closed in the default model.
7BHGLZGLCitr | 7-beta-OH-gliclazide-glucuronide [endoplasmic reticulum] => 7-beta-OH-gliclazide-glucuronide [cytosol] | several | - | - | - Closed in the default model.
excretion of 7-beta-OH-gliclazide-glucuronide into hepatic vein | 7-beta-OH-gliclazide-glucuronide [cytosol] => 7-beta-OH-gliclazide-glucuronide [extracellular] | several | - | - | 8825191 Closed in the default model.
oxidation of gliclazide to 7-beta-OH-gliclazide in hepatocytes | H+ + NADPH + O2 + Gliclazide => H2O + NADP+ + 7-beta-OH-gliclazide | endoplasmic reticulum | 1.14.13.-, 1.14.14.1 | CYP2C9 or CYP2C8 or CYP2C19 | 18204476, 1794262, 17517049, 8825191, 3984386 Closed in the default model.
7BHGLZitr | 7-beta-OH-gliclazide [endoplasmic reticulum] => 7-beta-OH-gliclazide [cytosol] | several | - | - | - Closed in the default model.
excretion of 7-beta-OH-gliclazide into hepatic vein | 7-beta-OH-gliclazide [cytosol] => 7-beta-OH-gliclazide [extracellular] | several | - | - | 8825191 Closed in the default model.
efflux of acetaminophen by P-gp from the enterocytes into lumen | ATP [cytosol] + H2O [cytosol] + acetaminophen/paracetamol [cytosol] => ADP [cytosol] + H+ [cytosol] + Pi [cytosol] + acetaminophen/paracetamol [extracellular] | several | 3.6.3.44 | ABCB1 | 16930294, 20955690
uptake of acetaminophen by enterocytes | acetaminophen/paracetamol [extracellular] <=> acetaminophen/paracetamol [cytosol] | several | - | - | 8165189, 34689
ACMPitr | acetaminophen/paracetamol [cytosol] => acetaminophen/paracetamol [endoplasmic reticulum] | several | - | - | - Closed in the default model.
glucuronidation of acetaminophen in hepatocytes | UDP-glucuronate + acetaminophen/paracetamol => H+ + UDP + Acetaminophen glucuronide | endoplasmic reticulum | 2.4.1.17 | UGT1A6 or UGT1A9 or UGT1A1 | 11714888, 11215692 Closed in the default model.
ACMPGLUitr | Acetaminophen glucuronide [endoplasmic reticulum] => Acetaminophen glucuronide [cytosol] | several | - | - | - Closed in the default model.
efflux of acetaminophen-glucuronide-conjugate from enterocytes into portal blood | ATP [cytosol] + H2O [cytosol] + Acetaminophen glucuronide [cytosol] => ADP [cytosol] + H+ [cytosol] + Pi [cytosol] + Acetaminophen glucuronide [extracellular] | several | - | ABCC3 | - Closed in the default model.
uptake of acetaminophen-glucuronide-conjugate by the hepatocytes | ATP [cytosol] + H2O [cytosol] + Acetaminophen glucuronide [extracellular] => ADP [cytosol] + H+ [cytosol] + Pi [cytosol] + Acetaminophen glucuronide [cytosol] | several | - | ABCC3 | - Closed in the default model.
NAPQIhr | H+ + NADPH + O2 + acetaminophen/paracetamol => 2 H2O + NADP+ + NAPQI | endoplasmic reticulum | - | - | - Closed in the default model.
TMACMPhr | 5 H+ + 6 NADPH + O2 + SAM + NAPQI + PAPS => 5 H2O + 6 NADP+ + SAH + thiomethyl-conjugate-acetaminophen + PAP | endoplasmic reticulum | - | - | - Closed in the default model.
PAPitr | PAP [endoplasmic reticulum] => PAP [cytosol] | several | - | - | - Closed in the default model.
glucuronidation of thiomethyl-acetaminophen conjugate in hepatocytes | UDP-glucuronate + thiomethyl-conjugate-acetaminophen => H+ + UDP + glucuronide-thiomethyl-acetaminophen conjugate | endoplasmic reticulum | - | - | 1026559 Closed in the default model.
formation of thiomethyl-sulphoxide-conjugate of acetaminophen in hepatocytes | H+ + NADPH + O2 + thiomethyl-conjugate-acetaminophen => H2O + NADP+ + thiomethyl-sulphoxide-conjugate-acetaminophen | endoplasmic reticulum | - | - | 11215692 Closed in the default model.
glucuronidation of thiomethyl-sulphoxide-conjugate of acetaminophen in hepatocytes | UDP-glucuronate + thiomethyl-sulphoxide-conjugate-acetaminophen => H+ + UDP + thiomethyl-sulphoxide-acetaminophen-glucuronide | endoplasmic reticulum | - | - | 1026559 Closed in the default model.
THSACMPitr | thiomethyl-sulphoxide-conjugate-acetaminophen [endoplasmic reticulum] => thiomethyl-sulphoxide-conjugate-acetaminophen [cytosol] | several | - | - | - Closed in the default model.
TMACMPitr | thiomethyl-conjugate-acetaminophen [endoplasmic reticulum] => thiomethyl-conjugate-acetaminophen [cytosol] | several | - | - | - Closed in the default model.
uptake of acetaminophen by the hepatocytes | ATP [cytosol] + H2O [cytosol] + acetaminophen/paracetamol [extracellular] => ADP [cytosol] + H+ [cytosol] + Pi [cytosol] + acetaminophen/paracetamol [cytosol] | several | - | ABCC3 | - Closed in the default model.
uptake of acetaminophen-glutathione-conjugate into the enterocytes | acetaminophen-glutathione-conjugate [extracellular] => acetaminophen-glutathione-conjugate [cytosol] | several | - | - | 533560 Closed in the default model.
efflux of acetaminophen-glutathione-conjugate from enterocytes into portal blood | ATP [cytosol] + H2O [cytosol] + acetaminophen-glutathione-conjugate [cytosol] => ADP [cytosol] + H+ [cytosol] + Pi [cytosol] + acetaminophen-glutathione-conjugate [extracellular] | several | - | ABCC3 | - Closed in the default model.
uptake of acetaminophen-glutathione-conjugate by the hepatocytes | ATP [cytosol] + H2O [cytosol] + acetaminophen-glutathione-conjugate [extracellular] => ADP [cytosol] + H+ [cytosol] + Pi [cytosol] + acetaminophen-glutathione-conjugate [cytosol] | several | - | ABCC3 | - Closed in the default model.
ACMPGLUTitr | acetaminophen-glutathione-conjugate [cytosol] => acetaminophen-glutathione-conjugate [endoplasmic reticulum] | several | - | - | - Closed in the default model.
ACMPGLUTTRsc | acetaminophen-glutathione-conjugate => glutamate + cysteine-conjugate-acetaminophen + glycine | endoplasmic reticulum | - | - | - Closed in the default model.
GLYitr | glycine [endoplasmic reticulum] => glycine [cytosol] | several | - | - | - Closed in the default model.
CYSACMPitr | cysteine-conjugate-acetaminophen [endoplasmic reticulum] => cysteine-conjugate-acetaminophen [cytosol] | several | - | - | - Closed in the default model.
acetylation of cysteine-conjugate-acetaminophen in hepatocytes | acetyl-CoA + cysteine-conjugate-acetaminophen => CoA + H+ + acetaminophen-mercapturate-conjugate/N-acetyl-cysteine-acetaminophen | cytosol | - | - | 11215692 Closed in the default model.
efflux of acetaminophen-mercapturate-conjugate from enterocytes into portal blood | ATP [cytosol] + H2O [cytosol] + acetaminophen-mercapturate-conjugate/N-acetyl-cysteine-acetaminophen [cytosol] => ADP [cytosol] + H+ [cytosol] + Pi [cytosol] + acetaminophen-mercapturate-conjugate/N-acetyl-cysteine-acetaminophen [extracellular] | several | - | ABCC3 | - Closed in the default model.
uptake of acetaminophen-mercapturate-conjugate by the hepatocytes | ATP [cytosol] + H2O [cytosol] + acetaminophen-mercapturate-conjugate/N-acetyl-cysteine-acetaminophen [extracellular] => ADP [cytosol] + H+ [cytosol] + Pi [cytosol] + acetaminophen-mercapturate-conjugate/N-acetyl-cysteine-acetaminophen [cytosol] | several | - | ABCC3 | - Closed in the default model.
efflux of cysteine-conjugate-acetaminophen into hepatic vein | ATP [cytosol] + H2O [cytosol] + cysteine-conjugate-acetaminophen [cytosol] => ADP [cytosol] + H+ [cytosol] + Pi [cytosol] + cysteine-conjugate-acetaminophen [extracellular] | several | - | - | 1026559, 11215692 Closed in the default model.
alternative pathway for formation of AM19 from AM1 in hepatocytes | H+ + NADPH + O2 + AM1 (cyclosporine) => H2O + NADP+ + AM19 (cyclosporine) | endoplasmic reticulum | 1.14.13.-, 1.14.14.1 | CYP3A5 or CYP3A4 | 8595701 Closed in the default model.
AM19CSitr | AM19 (cyclosporine) [endoplasmic reticulum] => AM19 (cyclosporine) [cytosol] | several | - | - | - Closed in the default model.
efflux of AM19-cyclosporine into bile | ATP [cytosol] + H2O [cytosol] + AM19 (cyclosporine) [cytosol] => ADP [cytosol] + H+ [cytosol] + Pi [cytosol] + AM19 (cyclosporine) [extracellular] | several | - | - | 8361996, 8595701, 3276417, 1788988 Closed in the default model.
efflux of AM19-cyclosporine into hepatic vein | AM19 (cyclosporine) [cytosol] => AM19 (cyclosporine) [extracellular] | several | - | - | 8361996, 8595701, 3276417, 1788988 Closed in the default model.
oxidation of AM9 to AM19 (cyclosporine) in hepatocytes | H+ + NADPH + O2 + AM9 (cyclosporine) => H2O + NADP+ + AM19 (cyclosporine) | endoplasmic reticulum | - | - | 8361996, 2568911, 10503812 Closed in the default model.
demethylation of AM1A to AM1A4N in hepatocytes | H+ + SAH + AM1A (cyclosporine) => SAM + AM1A4N (cyclosporine) | cytosol | - | - | 8361996, 2568911, 10503812 Closed in the default model.
efflux of AM1A4N-cyclosporine into bile | ATP [cytosol] + H2O [cytosol] + AM1A4N (cyclosporine) [cytosol] => ADP [cytosol] + H+ [cytosol] + Pi [cytosol] + AM1A4N (cyclosporine) [extracellular] | several | - | - | 1788988, 8361996, 8595701, 3276417 Closed in the default model.
oxidation of AM1c to AM1Ac in hepatocytes (alternative mechanism) | O2 + AM1c (cyclosporine) => H+ + H2O + AM1Ac (cyclosporine) | endoplasmic reticulum | - | - | 8595701, 8361996 Closed in the default model.
formation of AM1A-cyclosporine in hepatocytes | NADPH + O2 + AM1AL (cyclosporine) => H2O + NADP+ + AM1A (cyclosporine) | endoplasmic reticulum | - | - | 8361996, 2568911, 10503812 Closed in the default model.
AM1ACSitr | AM1A (cyclosporine) [endoplasmic reticulum] => AM1A (cyclosporine) [cytosol] | several | - | - | - Closed in the default model.
efflux of AM1A-cyclosporine into bile | ATP [cytosol] + H2O [cytosol] + AM1A (cyclosporine) [cytosol] => ADP [cytosol] + H+ [cytosol] + Pi [cytosol] + AM1A (cyclosporine) [extracellular] | several | - | - | 8361996, 8595701, 3276417, 1788988 Closed in the default model.
efflux of AM1A (cyclosporine) into portal blood | AM1A (cyclosporine) [cytosol] => AM1A (cyclosporine) [extracellular] | several | - | - | 8849485, 1389941, 8361996, 8595701 Closed in the default model.
formation of AM1AL-cyclosporine in hepatocytes | NADP+ + AM1 (cyclosporine) => H+ + NADPH + AM1AL (cyclosporine) | cytosol | - | - | 8361996, 2568911, 10503812 Closed in the default model.
efflux of AM1AL-cyclosporine into bile | ATP [cytosol] + H2O [cytosol] + AM1AL (cyclosporine) [cytosol] => ADP [cytosol] + H+ [cytosol] + Pi [cytosol] + AM1AL (cyclosporine) [extracellular] | several | - | - | 1788988, 8361996, 8595701, 3276417 Closed in the default model.
efflux of AM1AL (cyclosporine) into portal blood | AM1AL (cyclosporine) [cytosol] => AM1AL (cyclosporine) [extracellular] | several | - | - | 8849485, 1389941, 8361996, 8595701 Closed in the default model.
AM1ALCSitr | AM1AL (cyclosporine) [cytosol] => AM1AL (cyclosporine) [endoplasmic reticulum] | several | - | - | - Closed in the default model.
demethylation of AM1c9 to AM1c4N9 in hepatocytes (alternative mechanism) | H+ + SAH + AM1c9 (cyclosporine) => SAM + AM1c4N9 (cyclosporine) | cytosol | - | - | 8595701, 8361996 Closed in the default model.
efflux of AM1c4N9-cyclosporine into bile | ATP [cytosol] + H2O [cytosol] + AM1c4N9 (cyclosporine) [cytosol] => ADP [cytosol] + H+ [cytosol] + Pi [cytosol] + AM1c4N9 (cyclosporine) [extracellular] | several | - | - | 1788988, 8361996, 8595701, 3276417 Closed in the default model.
oxidation of AM1c to AM1c9 in hepatocytes (alternative mechanism) | H+ + NADPH + O2 + AM1c (cyclosporine) => H2O + NADP+ + AM1c9 (cyclosporine) | endoplasmic reticulum | - | - | 8595701, 8361996 Closed in the default model.
AM1C9CSitr | AM1c9 (cyclosporine) [endoplasmic reticulum] => AM1c9 (cyclosporine) [cytosol] | several | - | - | - Closed in the default model.
efflux of AM1c9-cyclosporine into bile | ATP [cytosol] + H2O [cytosol] + AM1c9 (cyclosporine) [cytosol] => ADP [cytosol] + H+ [cytosol] + Pi [cytosol] + AM1c9 (cyclosporine) [extracellular] | several | - | - | 8361996, 8595701, 3276417, 1788988 Closed in the default model.
efflux of AM1c9-cyclosporine into hepatic vein | AM1c9 (cyclosporine) [cytosol] => AM1c9 (cyclosporine) [extracellular] | several | - | - | 8361996, 8595701, 3276417, 1788988 Closed in the default model.
oxidation of cyclosporine to AM1c in hepatocytes | H+ + NADPH + O2 + cyclosporine => H2O + NADP+ + AM1c (cyclosporine) | endoplasmic reticulum | - | - | 8361996, 2568911, 10503812 Closed in the default model.
glucuronidation of AM1c in hepatocytes | UDP-glucuronate + AM1c (cyclosporine) => H+ + UDP + AM1c-glucuronide (cyclosporine) | endoplasmic reticulum | - | - | 8361996 Closed in the default model.
AM1CCSitr | AM1c (cyclosporine) [endoplasmic reticulum] => AM1c (cyclosporine) [cytosol] | several | - | - | - Closed in the default model.
efflux of AM1c-cyclosporine into bile | ATP [cytosol] + H2O [cytosol] + AM1c (cyclosporine) [cytosol] => ADP [cytosol] + H+ [cytosol] + Pi [cytosol] + AM1c (cyclosporine) [extracellular] | several | - | - | 8361996, 8595701, 3276417, 1788988 Closed in the default model.
efflux of AM1c-cyclosporine into hepatic vein | AM1c (cyclosporine) [cytosol] => AM1c (cyclosporine) [extracellular] | several | - | - | 8361996, 8595701, 3276417, 1788988 Closed in the default model.
oxidation of cyclosporine to AM1 in hepatocytes | H+ + NADPH + O2 + cyclosporine => H2O + NADP+ + AM1 (cyclosporine) | endoplasmic reticulum | 1.14.13.-, 1.14.14.1 | CYP3A5 or CYP3A4 | 8361996, 2568911, 10503812 Closed in the default model.
AM1CSAitr | AM1 (cyclosporine) [endoplasmic reticulum] => AM1 (cyclosporine) [cytosol] | several | - | - | - Closed in the default model.
efflux of AM1 (cyclosporine) into portal blood | AM1 (cyclosporine) [cytosol] => AM1 (cyclosporine) [extracellular] | several | - | - | 8849485, 1389941, 8361996, 8595701 Closed in the default model.
efflux of AM1-cyclosporine into bile | ATP [cytosol] + H2O [cytosol] + AM1 (cyclosporine) [cytosol] => ADP [cytosol] + H+ [cytosol] + Pi [cytosol] + AM1 (cyclosporine) [extracellular] | several | - | - | 8361996, 8595701, 3276417, 1788988 Closed in the default model.
demethylation of AM9 to AM4N9 in hepatocytes | H+ + SAH + AM9 (cyclosporine) => SAM + AM4N9 (cyclosporine) | cytosol | - | - | 8361996, 2568911, 10503812 Closed in the default model.
efflux of AM4N9-cyclosporine into hepatic vein | AM4N9 (cyclosporine) [cytosol] => AM4N9 (cyclosporine) [extracellular] | several | - | - | 8361996, 8595701, 3276417, 1788988 Closed in the default model.
efflux of AM4N9-cyclosporine into bile | ATP [cytosol] + H2O [cytosol] + AM4N9 (cyclosporine) [cytosol] => ADP [cytosol] + H+ [cytosol] + Pi [cytosol] + AM4N9 (cyclosporine) [extracellular] | several | - | - | 8361996, 8595701, 3276417, 1788988 Closed in the default model.
oxidation of AM4N to AM4N9 in hepatocytes | H+ + NADPH + O2 + AM4N (cyclosporine) => H2O + NADP+ + AM4N9 (cyclosporine) | endoplasmic reticulum | - | - | 8361996, 2568911, 10503812 Closed in the default model.
AM4N9CSitr | AM4N9 (cyclosporine) [endoplasmic reticulum] => AM4N9 (cyclosporine) [cytosol] | several | - | - | - Closed in the default model.
demethylation of cyclosporine to AM4N in hepatocytes | H+ + SAH + cyclosporine => SAM + AM4N (cyclosporine) | cytosol | - | - | 8361996, 2568911, 10503812 Closed in the default model.
efflux of AM4N-cyclosporine into bile | ATP [cytosol] + H2O [cytosol] + AM4N (cyclosporine) [cytosol] => ADP [cytosol] + H+ [cytosol] + Pi [cytosol] + AM4N (cyclosporine) [extracellular] | several | - | - | 8361996, 8595701, 3276417, 1788988 Closed in the default model.
efflux of AM4N (cyclosporine) into portal blood | AM4N (cyclosporine) [cytosol] => AM4N (cyclosporine) [extracellular] | several | - | - | 8849485, 1389941, 8361996, 8595701 Closed in the default model.
AM4NCSitr | AM4N (cyclosporine) [cytosol] => AM4N (cyclosporine) [endoplasmic reticulum] | several | - | - | - Closed in the default model.
oxidation of cyclosporine to AM9 in hepatocytes | H+ + NADPH + O2 + cyclosporine => H2O + NADP+ + AM9 (cyclosporine) | endoplasmic reticulum | 1.14.13.-, 1.14.14.1 | CYP3A5 or CYP3A4 | 8361996, 2568911, 10503812 Closed in the default model.
AM9CSAitr | AM9 (cyclosporine) [endoplasmic reticulum] => AM9 (cyclosporine) [cytosol] | several | - | - | - Closed in the default model.
efflux of AM9-cyclosporine into bile | ATP [cytosol] + H2O [cytosol] + AM9 (cyclosporine) [cytosol] => ADP [cytosol] + H+ [cytosol] + Pi [cytosol] + AM9 (cyclosporine) [extracellular] | several | - | - | 8361996, 8595701, 3276417, 1788988 Closed in the default model.
efflux of AM9 (cyclosporine) into portal blood | AM9 (cyclosporine) [cytosol] => AM9 (cyclosporine) [extracellular] | several | - | - | 8849485, 1389941, 8361996, 8595701 Closed in the default model.
uptake of atorvastatin by enterocytes by MCT1 | H+ [extracellular] + atorvastatin-acid [extracellular] <=> H+ [cytosol] + atorvastatin-acid [cytosol] | several | - | SLC16A1 | 10751037, 14695265, 9639576
efflux of atorvastatin acid by P-gp from the enterocytes into lumen | ATP [cytosol] + H2O [cytosol] + atorvastatin-acid [cytosol] => ADP [cytosol] + H+ [cytosol] + Pi [cytosol] + atorvastatin-acid [extracellular] | several | 3.6.3.44 | ABCB1 | 10751037, 15616150
uptake of atorvastatin by enterocytes | HCO3- [cytosol] + atorvastatin-acid [extracellular] => HCO3- [extracellular] + atorvastatin-acid [cytosol] | several | - | SLCO2B1 | - Closed in the default model.
lactonization of atorvastatin in hepatocytes | ATP + atorvastatin-acid => AMP + PPi + atorvastatin-lactone | cytosol | - | - | 11038166, 14531725, 11950779 Closed in the default model.
conversion of lactone to acid form of atorvastatin in hepatocytes | H2O + atorvastatin-lactone => H+ + atorvastatin-acid | cytosol | 3.1.1.2 | PON3 | 11038166, 14531725, 11950779 Closed in the default model.
ATVACIDitr | atorvastatin-acid [cytosol] => atorvastatin-acid [endoplasmic reticulum] | several | - | - | - Closed in the default model.
glucuronidation of atorvastatin to atorvastatin acyl glucuronide (G2) in hepatocytes | UDP-glucuronate + atorvastatin-acid => UDP + atorvastatin-acyl-glucuronide / G2 | endoplasmic reticulum | 2.4.1.17 | UGT2B7 or UGT1A1 or UGT1A8 or UGT1A3 or UGT1A4 | 17470524 Closed in the default model.
spontaneous conversion of glucuronide (G2) to lactone form of atorvastatin | atorvastatin-acyl-glucuronide / G2 => glucuronate + atorvastatin-lactone | endoplasmic reticulum | - | - | 17470524 Closed in the default model.
glucuronidation of atorvastatin lactone to atorvastain lactone ether glucuronide (G3) in hepatocytes | UDP-glucuronate + atorvastatin-lactone => H+ + UDP + atorvastatin-lactone-ether-glucuronide / G3 | endoplasmic reticulum | 2.4.1.17 | UGT2B7 or UGT1A1 or UGT1A8 or UGT1A3 or UGT1A4 | 17470524 Closed in the default model.
spontaneous conversion of atorvastain lactone ether glucuronide (G3) to atorvastatin-lactone in hepatocytes | H2O + atorvastatin-lactone-ether-glucuronide / G3 => glucuronate + atorvastatin-lactone | endoplasmic reticulum | - | - | 17470524 Closed in the default model.
glucuronidation of atorvastatin to atorvastatin ether glucuronide (G1) in hepatocytes | 2 UDP-glucuronate + atorvastatin-acid => 2 H+ + 2 UDP + atorvastatin-ether-glucuronide -G1 | endoplasmic reticulum | 2.4.1.17 | UGT1A9 or UGT1A3 or UGT1A4 | 17470524 Closed in the default model.
spontaneous conversion of atorvastatin ether glucuronide (G1) to atorvastatin-acid | 2 H2O + atorvastatin-ether-glucuronide -G1 => 2 glucuronate + atorvastatin-acid | endoplasmic reticulum | - | - | 17470524 Closed in the default model.
passive diffusion of atorvastatin lactone into hepatocytes | atorvastatin-lactone [extracellular] <=> atorvastatin-lactone [cytosol] | several | - | - | 21710988, 14531725
efflux of atorvastatin lactone by P-gp from the enterocytes into lumen | ATP [cytosol] + H2O [cytosol] + atorvastatin-lactone [cytosol] => ADP [cytosol] + H+ [cytosol] + Pi [cytosol] + atorvastatin-lactone [extracellular] | several | 3.6.3.44 | ABCB1 | 15616150
uptake of atorvastatin-lactone into hepatocytes | HCO3- [cytosol] + atorvastatin-lactone [extracellular] => HCO3- [extracellular] + atorvastatin-lactone [cytosol] | several | - | SLCO1B1 or SLCO2B1 | - Closed in the default model.
ATVLACitr | atorvastatin-lactone [cytosol] => atorvastatin-lactone [endoplasmic reticulum] | several | - | - | - Closed in the default model.
passive diffusion of atorvastatin into enterocytes | atorvastatin-acid [extracellular] => atorvastatin-acid [cytosol] | several | - | - | 21710988, 14531725 Closed in the default model.
excretion of carboxy-gliclazide into bile | ATP [cytosol] + H2O [cytosol] + carboxy-gliclazide [cytosol] => ADP [cytosol] + H+ [cytosol] + Pi [cytosol] + carboxy-gliclazide [extracellular] | several | - | - | 1794262 Closed in the default model.
oxidation of methyl-hydroxy-gliclazide to carboxy-gliclazide in hepatocytes | O2 + Methyl-hydroxy-gliclazide => H+ + H2O + carboxy-gliclazide | endoplasmic reticulum | - | - | 18204476, 1794262, 17517049, 8825191, 3984386 Closed in the default model.

Subsystem: Drug metabolism